999415.3 (emmamglass/ProbioticsAndWomensHealth): Fatty acid elongation
Organism: Eggerthia catenaformis OT 569 = DSM 20559
15 reactions and 4 genes.
The model file names no subsystems; reactions are grouped by the subsystem or pathway that their identifiers have in BiGG, VMH, KEGG or MetaCyc, so a group may be only a fragment of its pathway.
Identifiers like ebm:SG0102_21390 are KEGG genes, often of other species, which seem to stand in for this genome's matching genes.

reaction | equation | compartment | EC | gene rule | PMID
rxn34739_c: 3-Hydroxyacyl-Coa Dehydrogenase (C16:0) | 3-Oxopalmitoyl-CoA + NADH + H+ <=> (S)-3-Hydroxyhexadecanoyl-CoA + NAD | cytosol | 1.1.1.211, 1.1.1.35 | ebm:SG0102_21390 | -
rxn34733_c: Enoyl-Coa Hydratase (C16:0) | (S)-3-Hydroxyhexadecanoyl-CoA <=> (2E)-Hexadecenoyl-CoA + H2O | cytosol | 4.2.1.17, 4.2.1.74 | dex:HWD60_13890 | -
rxn34735_c: 3-Hydroxyacyl-Coa Dehydrogenase (C8:0) | 3-Oxooctanoyl-CoA + NADH + H+ <=> (S)-Hydroxyoctanoyl-CoA + NAD | cytosol | 1.1.1.211, 1.1.1.35 | ebm:SG0102_21390 | -
rxn34729_c: Enoyl-Coa Hydratase (C8:0) | (S)-Hydroxyoctanoyl-CoA <=> (2E)-Octenoyl-CoA + H2O | cytosol | 4.2.1.17, 4.2.1.74 | dex:HWD60_13890 | -
rxn06037_c: (3S)-3-Hydroxyacyl-CoA:NAD+ oxidoreductase | (S)-3-Hydroxyacyl-CoA + NAD <=> 3-Oxoacyl-CoA + NADH + H+ | cytosol | 1.1.1.-, 1.1.1.211, 1.1.1.35 | ebm:SG0102_21390 | -
rxn34736_c: 3-Hydroxyacyl-Coa Dehydrogenase (C10:0) | 3-Oxodecanoyl-CoA + NADH + H+ <=> (S)-Hydroxydecanoyl-CoA + NAD | cytosol | 1.1.1.211, 1.1.1.35 | ebm:SG0102_21390 | -
rxn34730_c: Enoyl-Coa Hydratase (C10:0) | (S)-Hydroxydecanoyl-CoA <=> (2E)-Decenoyl-CoA + H2O | cytosol | 4.2.1.17, 4.2.1.74 | dex:HWD60_13890 | -
rxn34737_c: 3-Hydroxyacyl-Coa Dehydrogenase (C12:0) | 3-Oxododecanoyl-CoA + NADH + H+ <=> (S)-3-Hydroxydodecanoyl-CoA + NAD | cytosol | 1.1.1.211, 1.1.1.35 | ebm:SG0102_21390 | -
rxn34731_c: Enoyl-Coa Hydratase (C12:0) | (S)-3-Hydroxydodecanoyl-CoA <=> (2E)-Dodecenoyl-CoA + H2O | cytosol | 4.2.1.17, 4.2.1.74 | dex:HWD60_13890 | -
rxn34734_c: 3-Hydroxyacyl-Coa Dehydrogenase (C6:0) | 3-Oxohexanoyl-CoA + NADH + H+ <=> (S)-Hydroxyhexanoyl-CoA + NAD | cytosol | 1.1.1.211, 1.1.1.35 | ebm:SG0102_21390 | -
rxn34728_c: Enoyl-Coa Hydratase (C6:0) | (S)-Hydroxyhexanoyl-CoA <=> (2E)-Hexenoyl-CoA + H2O | cytosol | 4.2.1.-, 4.2.1.17, 4.2.1.74 | dex:HWD60_13890 | -
rxn34738_c: 3-Hydroxyacyl-Coa Dehydrogenase (C14:0) | 3-Oxotetradecanoyl-CoA + NADH + H+ <=> (S)-3-Hydroxytetradecanoyl-CoA + NAD | cytosol | 1.1.1.211, 1.1.1.35 | ebm:SG0102_21390 | -
rxn34732_c: Enoyl-Coa Hydratase (C14:0) | (S)-3-Hydroxytetradecanoyl-CoA <=> (2E)-Tetradecenoyl-CoA + H2O | cytosol | 4.2.1.17, 4.2.1.74 | dex:HWD60_13890 | -
rxn20503_c: Palmitoyl-Coa Deacylase | H2O + Palmitoyl-CoA => CoA + H+ + Palmitate | cytosol | 3.1.2.2, 3.1.2.22 | gei:GEI7407_3530 or sper:EW093_07135 | -
rxn06216_c: (3S)-3-Hydroxyacyl-CoA hydro-lyase | (S)-3-Hydroxyacyl-CoA <=> trans-2-Enoyl-CoA + H2O | cytosol | 4.2.1.-, 4.2.1.134, 4.2.1.17 | dex:HWD60_13890 | -

Genes: ebm:SG0102_21390, gei:GEI7407_3530, sper:EW093_07135, dex:HWD60_13890